One subsystem of SwH1_transposed_filled_constrained (YahyaFarooqi/AntiGEM), a genome-scale metabolic model of Bacillus subtilis subsp. subtilis str. 168: 9 reactions and 13 genes.
The model file names no subsystems; reactions are grouped by the subsystem or pathway that their identifiers have in BiGG, VMH, KEGG or MetaCyc, so a group may be only a fragment of its pathway.

- 2400 CDPglycerol + Diglucosyl 1 2 diacylglycerol + 2400 UDPglucose -> 2400 CMP + 4800 H+ + Lipoteichoic acid n24 linked glucose substituted + 2400 UDP in the cytosol. Lipoteichoic acid synthesis  n24   linked  glucose substituted, no gene assigned.
- 2400 CDPglycerol + Diglucosyl 1 2 diacylglycerol + 2400 UDP-N-acetyl-D-glucosamine -> 2400 CMP + 4800 H+ + Lipoteichoic acid n24 linked N acetyl D glucosamine + 2400 UDP in the cytosol. Lipoteichoic acid synthesis  n24   linked  N acetylglucosamine substituted, no gene assigned.
- 2400 CDPglycerol + Diglucosyl 1 2 diacylglycerol -> 2400 CMP + 2400 H+ + Lipoteichoic acid n24 linked unsubstituted in the cytosol. Lipoteichoic acid synthesis  n24   linked  unsubstituted, no gene assigned.
- 2400 D-Alanine + 2400 ATP + 2400 CDPglycerol + Diglucosyl 1 2 diacylglycerol + 2400 H2O -> 2400 AMP + 2400 CMP + 4800 H+ + Lipoteichoic acid n24 linked D alanine substituted + 2400 Diphosphate in the cytosol. Lipoteichoic acid synthesis  n24   unliked  D alanine substituted, encoded by dltA and dltB and dltC and dltD.
- Undecaprenyl-diphospho-N-acetylmuramoyl-(N-acetylglucosamine)-L-ala-D-glu-meso-2,6-diaminopimeloyl-D-ala-D-ala -> H+ + Peptidoglycan subunit of Bacillus subtilis + Undecaprenyl diphosphate in the cytosol. Peptidoglycan subunit synthesis, no gene assigned.
- 45 CDPglycerol + UDP-N-acetyl-D-glucosamine + UDP-N-acetyl-D-mannosamine -> 45 CMP + Glycerol teichoic acid n45 unlinked unsubstituted + 46 H+ + UDP + UMP in the cytosol. Glycerol teichoic acid  n45   unlinked  unsubstituted, encoded by tagA and tagB and tagF and tagG and tagH and tagO.
- 30 H2O + 30 UDP N acetyl D galactosamine + 30 UDPglucose -> 60 H+ + Minor teichoic acid acetylgalactosamine glucose phosphate n30 + 30 UDP + 30 UMP in the cytosol. Minor teichoic acid synthesis  n30, encoded by ggaA and ggaB.
- 45 D-Alanine + 45 ATP + 45 CDPglycerol + 45 H2O + UDP-N-acetyl-D-glucosamine + UDP-N-acetyl-D-mannosamine -> 45 AMP + 45 CMP + Glycerol teichoic acid n45 unlinked D ala substituted + 91 H+ + 45 Diphosphate + UDP + UMP in the cytosol. Glycerol teichoic acid  n45   unlinked  D ala substituted, encoded by dltA and dltB and dltC and dltD and tagA and tagB and tagF and tagG and tagH and tagO.
- 45 CDPglycerol + H2O + UDP-N-acetyl-D-glucosamine + UDP-N-acetyl-D-mannosamine + 45 UDPglucose -> 45 CMP + Glycerol teichoic acid n45 unlinked glucose substituted + 91 H+ + 46 UDP + UMP in the cytosol. Glycerol teichoic acid  n45   unlinked  glucose substituted, encoded by tagA and tagB and tagE and tagF and tagG and tagH and tagO.

Genes: dltA, dltB, dltC, dltD, tagA, tagB, tagF, tagG, tagH, tagO, ggaA, ggaB, tagE

Subsystem: Cell wall